Propanoate metabolism in an organism or community that the file does not name
Subsystem of TBepi4208 (joshamilton/Hamilton_acI_2017), a genome-scale metabolic model of an organism or community that the file does not name. It holds 3 reactions and 1 gene.
The model file names no subsystems; reactions are grouped by the subsystem or pathway that their identifiers have in BiGG, VMH, KEGG or MetaCyc, so a group may be only a fragment of its pathway.

- Propionyladenylate → AMP + Propionyl-CoA in the cytosol. Propinol adenylate:CoA ligase (AMP-forming) (EC 6.2.1.1, 6.2.1.17), encoded by TBepi4208_CDS_1386.
- Propionate ⇌ Propionyl-CoA in the cytosol. Propanoate:CoA ligase (ADP-forming) (EC 6.2.1.13), encoded by unknown gene and TBepi4208_CDS_1386.
- Propionyladenylate → ATP + Propionate in the cytosol. Propanoate:CoA ligase (AMP-forming) (EC 6.2.1.1, 6.2.1.17), encoded by TBepi4208_CDS_1386.